One subsystem of 1490.0 (lanl/friendlyNets), a genome-scale metabolic model of Paraclostridium bifermentans: 5 reactions and 7 genes.
The model file names no subsystems; reactions are grouped by the subsystem or pathway that their identifiers have in BiGG, VMH, KEGG or MetaCyc, so a group may be only a fragment of its pathway.

- Nitrite + 3 NADH + 5 H+ -> 2 H2O + 3 NAD + NH3 in the cytosol. ammonium-hydroxide:NADP+ oxidoreductase (EC 1.6.6.-, 1.7.1.15, 1.7.1.4), encoded by WP_150886829.1 or WP_025163050.1.
- H+ + H2CO3 <-> H2O + CO2 in the cytosol. carbonate hydro-lyase (carbon-dioxide-forming) (EC 4.2.1.1), encoded by WP_150886030.1 or WP_053833240.1.
- H2O + NAD + NH3 <-> Hydroxylamine + NADH + 2 H+ in the cytosol. ammonia:NAD+ oxidoreductase (EC 1.7.1.10, 1.7.99.1), encoded by WP_150885123.1 or WP_035116669.1 or WP_025163154.1.
- 3 NADPH + 5 H+ + Nitrite -> 2 H2O + 3 NADP + NH3 in the cytosol. Nitrite reductase (NAD(P)H) (EC 1.7.1.4), encoded by WP_025163050.1 or WP_150886829.1.
- Carbamate + 2 H+ -> CO2 + NH3 in the cytosol. carbamate hydro-lyase (EC 3.5.1.110, 4.2.1.104), no gene assigned.

Subsystem: Nitrogen metabolism